Pathway: Aminoacyl-tRNA biosynthesis - Leptolyngbya sp. BL0902
KEGG pathway lepb00970
Organism: Leptolyngbya sp. BL0902 (Prokaryotes > Bacteria > Cyanobacteriota > Leptolyngbya)
The steps and any description are KEGG's general ones. This genome's genes are matched to them by orthology.
Only part of this genome's gene assignments is listed here.
Class: Genetic Information Processing > Translation

## Reactions
* L-Methionine => L-Methionyl-tRNA. ATP + L-Methionine + tRNA(Met) <=> AMP + Diphosphate + L-Methionyl-tRNA (R03659, EC 6.1.1.10). Catalysed by methionyl-tRNA synthetase: GFS31_11210.
* L-Threonine => L-Threonyl-tRNA(Thr). ATP + L-Threonine + tRNA(Thr) <=> AMP + Diphosphate + L-Threonyl-tRNA(Thr) (R03663, EC 6.1.1.3). Catalysed by threonyl-tRNA synthetase: GFS31_18060.

## Other genes on the map
* GFS31_32810: tRNA-Phe [K14231]
* GFS31_28200: tRNA-Trp [K14235]
* GFS31_25340: tRNA-Tyr [K14236]
